AGORA2 Staphylococcus aureus M0252: Propanoate metabolism
Organism: Staphylococcus aureus M0252
5 reactions and 7 genes.

1. Acetoacetyl Coenzyme A:Acetate Coa-Transferase (AACOAT), EC 6.2.1.16
   Acetoacetate + ATP + Coenzyme A → Acetoacetyl-CoA + AMP + Diphosphate  (cytosol)
   Genes: unknown gene and (SY9_RS11585 or SY9_RS09940 or SY9_RS09675)
   Rhea 16120; KEGG R01357; MetaNetX MNXR95136

2. 2-Oxobutanoate formate lyase (OBTFL), EC 2.3.1.54
   2-Oxobutanoate + Coenzyme A → Formate + Propanoyl-CoA  (cytosol)
   Genes: SY9_RS09900
   MetaNetX MNXR3938

3. Phosphate acetyltransferase (PTA2), EC 2.3.1.8
   hydrogenphosphate + Propanoyl-CoA → Coenzyme A + Propanoyl phosphate  (cytosol)
   Genes: SY9_RS11645
   MetaNetX MNXR4501

4. Propionate kinase (PPAKr), EC 2.7.2.1
   ADP + Propanoyl phosphate ⇌ ATP + Propionate  (cytosol)
   Genes: SY9_RS04130
   MetaNetX MNXR4375

5. Acetate Coenzyme A Ligase (ADP-Forming) (ACCOAL), EC 6.2.1.13
   ATP + Coenzyme A + Propionate → ADP + hydrogenphosphate + Propanoyl-CoA  (cytosol)
   Genes: SY9_RS04240 and unknown gene
   MetaNetX MNXR95221